One subsystem of iLJ478 (SBRG/bigg_models_data), a genome-scale metabolic model of Thermotoga maritima MSB8: 64 reactions and 97 genes.

- Acetate [extracellular space] + H+ [extracellular space] <-> Acetate [cytosol] + H+ [cytosol]. acetate reversible transport via proton symport, no gene assigned.
- ATP [cytosol] + H2O [cytosol] + L-Alanine [extracellular space] -> ADP [cytosol] + L-Alanine [cytosol] + H+ [cytosol] + Phosphate [cytosol]. L-alanine transport via ABC system, encoded by TM_1139 and TM_1138 and TM_1136 and TM_1135 and TM_1137.
- ATP [cytosol] + H2O [cytosol] + L-Arabinose [extracellular space] -> ADP [cytosol] + L-Arabinose [cytosol] + H+ [cytosol] + Phosphate [cytosol]. L-arabinose transport via ABC system (EC 3.6.3.17), no gene assigned.
- ATP [cytosol] + H2O [cytosol] + cellulose (n=6 repeating units) [extracellular space] -> ADP [cytosol] + cellulose (n=6 repeating units) [cytosol] + H+ [cytosol] + Phosphate [cytosol]. oligo-cellulose (6) transport via ABC system, encoded by TM_1226 and TM_1222 and TM_1221 and TM_1220 and TM_1219.
- ATP [cytosol] + H2O [cytosol] + cellobiose [extracellular space] -> ADP [cytosol] + cellobiose [cytosol] + H+ [cytosol] + Phosphate [cytosol]. Cellobiose transport via ATP transporter, encoded by (TM_0031 and TM_0030 and TM_0029 and TM_0028 and TM_0027) or (TM_1226 and TM_1222 and TM_1221 and TM_1220 and TM_1219).
- ATP [cytosol] + H2O [cytosol] + cellulose (n=4 repeating units) [extracellular space] -> ADP [cytosol] + cellulose (n=4 repeating units) [cytosol] + H+ [cytosol] + Phosphate [cytosol]. oligo-cellulose transport via ABC system, encoded by TM_1226 and TM_1222 and TM_1221 and TM_1220 and TM_1219.
- CO2 [extracellular space] <-> CO2 [cytosol]. CO2 transporter via diffusion, encoded by S_0001.
- Cytosine [extracellular space] + H+ [extracellular space] -> Cytosine [cytosol] + H+ [cytosol]. cytosine transport in via proton symport, no gene assigned.
- ATP [cytosol] + H2O [cytosol] + Fe3+ [extracellular space] -> ADP [cytosol] + Fe3+ [cytosol] + H+ [cytosol] + Phosphate [cytosol]. iron (III) transport via ABC system (EC 3.6.3.30), encoded by (TM_0191 and TM_0189 and TM_0190) or (TM_0078 and TM_0080 and TM_0079).
- ATP [cytosol] + H2O [cytosol] + D-Fructose [extracellular space] -> ADP [cytosol] + D-Fructose [cytosol] + H+ [cytosol] + Phosphate [cytosol]. Fructose transport via ATP transporter, no gene assigned.
- ATP [cytosol] + H2O [cytosol] + galactomannan(n=4 repeat units mannose, alpha-1,4 man) [extracellular space] -> ADP [cytosol] + galactomannan(n=4 repeat units mannose, alpha-1,4 man) [cytosol] + H+ [cytosol] + Phosphate [cytosol]. galactomannan transport via ABC system, encoded by TM_1746 and TM_1747 and TM_1748 and TM_1749 and TM_1750.
- ATP [cytosol] + H2O [cytosol] + galactomannan(n=6 repeat units mannose, alpha-1,4 man) [extracellular space] -> ADP [cytosol] + galactomannan(n=6 repeat units mannose, alpha-1,4 man) [cytosol] + H+ [cytosol] + Phosphate [cytosol]. galactomannan transport via ABC system, encoded by TM_1746 and TM_1747 and TM_1748 and TM_1749 and TM_1750.
- ATP [cytosol] + H2O [cytosol] + D-Galactose [extracellular space] -> ADP [cytosol] + D-Galactose [cytosol] + H+ [cytosol] + Phosphate [cytosol]. D-galactose transport via ABC system (EC 3.6.3.17), encoded by TM_1204 and TM_1203 and TM_1202.
- ATP [cytosol] + H2O [cytosol] + glucomannan (n=4 repeat units, glc beta-1,4 man) [extracellular space] -> ADP [cytosol] + glucomannan (n=4 repeat units, glc beta-1,4 man) [cytosol] + H+ [cytosol] + Phosphate [cytosol]. glucomannan transport via ABC system, encoded by TM_1746 and TM_1747 and TM_1748 and TM_1749 and TM_1750.
- ATP [cytosol] + H2O [cytosol] + glucomannan (n=6 repeat units, glc beta-1,4 man) [extracellular space] -> ADP [cytosol] + glucomannan (n=6 repeat units, glc beta-1,4 man) [cytosol] + H+ [cytosol] + Phosphate [cytosol]. glucomannan transport via ABC system, encoded by TM_1746 and TM_1747 and TM_1748 and TM_1749 and TM_1750.
- ATP [cytosol] + H2O [cytosol] + D-Glucose [extracellular space] -> ADP [cytosol] + D-Glucose [cytosol] + H+ [cytosol] + Phosphate [cytosol]. D-glucose transport via ABC system (EC 3.6.3.17), encoded by TM_1204 and TM_1203 and TM_1202.
- ATP [cytosol] + H2O [cytosol] + beta-1,3/1,4-glucan (Barley, n=6, Glc beta1->3,4 Glc) [extracellular space] -> ADP [cytosol] + beta-1,3/1,4-glucan (Barley, n=6, Glc beta1->3,4 Glc) [cytosol] + H+ [cytosol] + Phosphate [cytosol]. glucan transport via ATP transporter, encoded by TM_0300 and TM_0301 and TM_0302 and TM_0303 and TM_0304.
- ATP [cytosol] + H2O [cytosol] + beta-1,3/1,4-glucan (Barley, n=4, Glc beta1->3,4 Glc) [extracellular space] -> ADP [cytosol] + beta-1,3/1,4-glucan (Barley, n=4, Glc beta1->3,4 Glc) [cytosol] + H+ [cytosol] + Phosphate [cytosol]. glucan transport via ATP transporter, encoded by TM_0300 and TM_0301 and TM_0302 and TM_0303 and TM_0304.
- ATP [cytosol] + H2O [cytosol] + Glycerol 3-phosphate [extracellular space] -> ADP [cytosol] + Glycerol 3-phosphate [cytosol] + H+ [cytosol] + Phosphate [cytosol]. sn-Glycerol 3-phosphate transport via ABC system (EC 3.6.3.20), encoded by TM_1121 and TM_1120 and TM_1122.
- Glycerol [extracellular space] -> Glycerol [cytosol]. glycerol transport via uniport (facilitated diffusion), encoded by TM_1429.
- H2O [extracellular space] <-> H2O [cytosol]. H2O transport via diffusion, encoded by S_0001.
- Hydrogen sulfide [extracellular space] <-> Hydrogen sulfide [cytosol]. h2s transport (diffusion), encoded by S_0001.
- H2 [cytosol] <-> H2 [extracellular space]. hydrogen transport, no gene assigned.
- ATP [cytosol] + H2O [cytosol] + Bicarbonate [extracellular space] -> ADP [cytosol] + H+ [cytosol] + Bicarbonate [cytosol] + Phosphate [cytosol]. bicarbonate transport via ABC, encoded by TM_0202 and TM_0204 and TM_0203.
- ATP [cytosol] + H2O [cytosol] + L-Isoleucine [extracellular space] -> ADP [cytosol] + H+ [cytosol] + L-Isoleucine [cytosol] + Phosphate [cytosol]. L-isoleucine transport via ABC system, encoded by TM_1139 and TM_1138 and TM_1136 and TM_1135 and TM_1137.
- ATP [cytosol] + H2O [cytosol] + myo-Inositol [extracellular space] -> ADP [cytosol] + H+ [cytosol] + myo-Inositol [cytosol] + Phosphate [cytosol]. inositol transport in via ABC transport, encoded by TM_0418 and TM_0419 and TM_0420 and TM_0421.
- potassium [extracellular space] -> potassium [cytosol]. potassium transport via uniport (facilitated diffusion), encoded by TM_1088 and TM_1089.
- H+ [extracellular space] + L-Lactate [extracellular space] -> H+ [cytosol] + L-Lactate [cytosol]. L-lactate transport in via proton symport, no gene assigned.
- ATP [cytosol] + H2O [cytosol] + Lactose [extracellular space] -> ADP [cytosol] + H+ [cytosol] + Lactose [cytosol] + Phosphate [cytosol]. lactose transport via ABC system (import), encoded by TM_1194 and TM_1196 and TM_1197 and TM_1198 and TM_1199.
- ATP [cytosol] + H2O [cytosol] + L-Leucine [extracellular space] -> ADP [cytosol] + H+ [cytosol] + L-Leucine [cytosol] + Phosphate [cytosol]. L-leucine transport via ABC system, encoded by TM_1139 and TM_1138 and TM_1136 and TM_1135 and TM_1137.
- ATP [cytosol] + H2O [cytosol] + Laminaribiose [extracellular space] -> ADP [cytosol] + H+ [cytosol] + Laminaribiose [cytosol] + Phosphate [cytosol]. Laminoribiose transport via ABC-transporter, encoded by (TM_0031 and TM_0030 and TM_0029 and TM_0028 and TM_0027) or (TM_1204 and TM_1203 and TM_1202).
- ATP [cytosol] + H2O [cytosol] + Maltotriose [extracellular space] -> ADP [cytosol] + H+ [cytosol] + Maltotriose [cytosol] + Phosphate [cytosol]. Maltotriose transport via ABC system (EC 3.6.3), encoded by (TM_1839 and TM_1837 and TM_1836) or (TM_1204 and TM_1203 and TM_1202).
- ATP [cytosol] + H2O [cytosol] + Maltotetraose [extracellular space] -> ADP [cytosol] + H+ [cytosol] + Maltotetraose [cytosol] + Phosphate [cytosol]. maltotetraose transport via ABC system (EC 3.6.3), encoded by TM_1204 and TM_1203 and TM_1202.
- ATP [cytosol] + H2O [cytosol] + Maltose [extracellular space] -> ADP [cytosol] + H+ [cytosol] + Maltose [cytosol] + Phosphate [cytosol]. maltose transport via ABC system (EC 3.6.3.19), encoded by (TM_1204 and TM_1203 and TM_1202) or (TM_1839 and TM_1837 and TM_1836).
- ATP [cytosol] + H2O [cytosol] + Mannobiose (beta-1,4) [extracellular space] -> ADP [cytosol] + H+ [cytosol] + Mannobiose (beta-1,4) [cytosol] + Phosphate [cytosol]. mannobiose transport via ABC transporter, encoded by (TM_1223 and TM_1222 and TM_1221 and TM_1220 and TM_1219) or (TM_1226 and TM_1222 and TM_1221 and TM_1220 and TM_1219).
- ATP [cytosol] + H2O [cytosol] + mannotriose (beta-1,4) [extracellular space] -> ADP [cytosol] + H+ [cytosol] + mannotriose (beta-1,4) [cytosol] + Phosphate [cytosol]. mannotriose transport via ABC transporter, encoded by TM_1226 and TM_1222 and TM_1221 and TM_1220 and TM_1219.
- ATP [cytosol] + H2O [cytosol] + mannotetraose [extracellular space] -> ADP [cytosol] + H+ [cytosol] + mannotetraose [cytosol] + Phosphate [cytosol]. mannotetraose transport via ABC transporter, encoded by TM_1226 and TM_1222 and TM_1221 and TM_1220 and TM_1219.
- ATP [cytosol] + H2O [cytosol] + D-Mannose [extracellular space] -> ADP [cytosol] + H+ [cytosol] + D-Mannose [cytosol] + Phosphate [cytosol]. mannose transport via ABC transporter, no gene assigned.
- ATP [cytosol] + H2O [cytosol] + Melibiose [extracellular space] -> ADP [cytosol] + H+ [cytosol] + Melibiose [cytosol] + Phosphate [cytosol]. melibiose transport via ABC system (import), encoded by TM_1204 and TM_1203 and TM_1202.
- magnesium [cytosol] <-> magnesium [extracellular space]. magnesium transport in/out via permease (no H+), encoded by TM_1161 or TM_0561.
- Sodium [extracellular space] -> Sodium [cytosol]. sodium transport (uniport), no gene assigned.
- Ammonium [extracellular space] <-> Ammonium [cytosol]. ammonia reversible transport, encoded by TM_0402.
- H+ [extracellular space] + Oxalate [extracellular space] -> H+ [cytosol] + Oxalate [cytosol]. oxalate transport in via proton symport, no gene assigned.
- ATP [cytosol] + H2O [cytosol] + Phosphate [extracellular space] -> ADP [cytosol] + H+ [cytosol] + 2 Phosphate [cytosol]. phosphate transport via ABC system (EC 3.6.3.27), encoded by TM_1262 and TM_1261 and TM_1263 and TM_1264.
- H+ [extracellular space] + Phosphate [extracellular space] -> H+ [cytosol] + Phosphate [cytosol]. phosphate transport in via proton symport, encoded by TM_0261 or TM_0917.
- H2O [cytosol] + Sodium [cytosol] + Diphosphate [cytosol] -> H+ [cytosol] + 2 Phosphate [cytosol] + Sodium [extracellular space]. inorganic diphosphatase (sodium translocation), encoded by TM_0174.
- ATP [cytosol] + H2O [cytosol] + Putrescine [extracellular space] -> ADP [cytosol] + H+ [cytosol] + Phosphate [cytosol] + Putrescine [cytosol]. putrescine transport via ABC system (EC 3.6.3.31), encoded by TM_1376 and TM_1377 and TM_1378 and TM_1375.
- ATP [cytosol] + H2O [cytosol] + Raffinose [extracellular space] -> ADP [cytosol] + H+ [cytosol] + Phosphate [cytosol] + Raffinose [cytosol]. raffinose transport via ABC system (import), encoded by TM_1204 and TM_1203 and TM_1202.
- ATP [cytosol] + H2O [cytosol] + D-Ribose [extracellular space] -> ADP [cytosol] + H+ [cytosol] + Phosphate [cytosol] + D-Ribose [cytosol]. D-ribose transport via ABC system (EC 3.6.3.17), encoded by TM_0956 and TM_0958 and TM_0955 and TM_0959.
- ATP [cytosol] + H2O [cytosol] + L-Rhamnose [extracellular space] -> ADP [cytosol] + H+ [cytosol] + Phosphate [cytosol] + L-Rhamnose [cytosol]. L-rhamnose transport (ATP-dependent), encoded by TM_1067 and TM_1066 and TM_1065 and TM_1064 and TM_1063.
- ATP [cytosol] + H2O [cytosol] + Spermidine [extracellular space] -> ADP [cytosol] + H+ [cytosol] + Phosphate [cytosol] + Spermidine [cytosol]. spermidine transport via ABC system (EC 3.6.3.31), encoded by TM_1376 and TM_1377 and TM_1378 and TM_1375.
- ATP [cytosol] + H2O [cytosol] + Sucrose [extracellular space] -> ADP [cytosol] + H+ [cytosol] + Phosphate [cytosol] + Sucrose [cytosol]. sucrose transport in via ABC transport, no gene assigned.
- Sulfur [extracellular space] <-> Sulfur [cytosol]. sulfur diffusion, encoded by S_0001.
- ATP [cytosol] + H2O [cytosol] + L-Threonine [extracellular space] -> ADP [cytosol] + H+ [cytosol] + Phosphate [cytosol] + L-Threonine [cytosol]. L-threonine transport via ABC system, encoded by TM_1139 and TM_1138 and TM_1136 and TM_1135 and TM_1137.
- ATP [cytosol] + H2O [cytosol] + Trehalose [extracellular space] -> ADP [cytosol] + H+ [cytosol] + Phosphate [cytosol] + Trehalose [cytosol]. trehalose  transport via ABC system, encoded by TM_1839 and TM_1837 and TM_1836.
- Uracil [extracellular space] <-> Uracil [cytosol]. uracil transport via facilated diffusion, encoded by TM_0819.
- ATP [cytosol] + H2O [cytosol] + L-Valine [extracellular space] -> ADP [cytosol] + H+ [cytosol] + Phosphate [cytosol] + L-Valine [cytosol]. L-valine transport via ABC system, encoded by TM_1139 and TM_1138 and TM_1136 and TM_1135 and TM_1137.
- H+ [extracellular space] + Xanthine [extracellular space] -> H+ [cytosol] + Xanthine [cytosol]. xanthine transport in via proton symport, no gene assigned.
- H+ [extracellular space] + Xanthosine [extracellular space] <-> H+ [cytosol] + Xanthosine [cytosol]. Xanthosine transport via proton symport, no gene assigned.
- ATP [cytosol] + H2O [cytosol] + xylotriose [extracellular space] -> ADP [cytosol] + H+ [cytosol] + Phosphate [cytosol] + xylotriose [cytosol]. Xylotriose ABC transport, encoded by TM_0071 and TM_0072 and TM_0073 and TM_0074 and TM_0075.
- ATP [cytosol] + H2O [cytosol] + Xylan (4 backbone units, 1 glcur side chain) [extracellular space] -> ADP [cytosol] + H+ [cytosol] + Phosphate [cytosol] + Xylan (4 backbone units, 1 glcur side chain) [cytosol]. oligo-xylan ABC transport, encoded by (TM_0071 and TM_0072 and TM_0073 and TM_0074 and TM_0075) or (TM_0060 and TM_0056 and TM_0057 and TM_0058 and TM_0059).
- ATP [cytosol] + H2O [cytosol] + Xylobiose [extracellular space] -> ADP [cytosol] + H+ [cytosol] + Phosphate [cytosol] + Xylobiose [cytosol]. Xylobiose ABC transport, encoded by TM_0071 and TM_0072 and TM_0073 and TM_0074 and TM_0075.
- ATP [cytosol] + H2O [cytosol] + D-Xylose [extracellular space] -> ADP [cytosol] + H+ [cytosol] + Phosphate [cytosol] + D-Xylose [cytosol]. D-xylose transport via ABC system, encoded by (TM_0112 and TM_0114 and TM_0115) or (TM_0071 and TM_0072 and TM_0073 and TM_0074 and TM_0075) or (TM_0060 and TM_0056 and TM_0057 and TM_0058 and TM_0059).
- ATP [cytosol] + H2O [cytosol] + Zinc [extracellular space] -> ADP [cytosol] + H+ [cytosol] + Phosphate [cytosol] + Zinc [cytosol]. zinc transport via ABC system (EC 3.6.3.5), encoded by TM_0123 and TM_0125 and TM_0124.

Genes: TM_1139, TM_1138, TM_1136, TM_1135, TM_1137, TM_1226, TM_1222, TM_1221, TM_1220, TM_1219, TM_0031, TM_0030, TM_0029, TM_0028, TM_0027, S_0001, TM_0191, TM_0189, TM_0190, TM_0078, TM_0080, TM_0079, TM_1746, TM_1747, TM_1748, TM_1749, TM_1750, TM_1204, TM_1203, TM_1202, TM_0300, TM_0301, TM_0302, TM_0303, TM_0304, TM_1121, TM_1120, TM_1122, TM_1429, TM_0202, TM_0204, TM_0203, TM_0418, TM_0419, TM_0420, TM_0421, TM_1088, TM_1089, TM_1194, TM_1196, TM_1197, TM_1198, TM_1199, TM_1839, TM_1837, TM_1836, TM_1223, TM_1161, TM_0561, TM_0402, TM_1262, TM_1261, TM_1263, TM_1264, TM_0261, TM_0917, TM_0174, TM_1376, TM_1377, TM_1378, TM_1375, TM_0956, TM_0958, TM_0955, TM_0959, TM_1067, TM_1066, TM_1065, TM_1064, TM_1063, TM_0819, TM_0071, TM_0072, TM_0073, TM_0074, TM_0075, TM_0060, TM_0056, TM_0057, TM_0058, TM_0059, TM_0112, TM_0114, TM_0115, TM_0123, TM_0125, TM_0124

Subsystem: Transport